Methylglyoxal Metabolism in an organism or community that the file does not name
Subsystem of P1_D9 (Mvgnu/glyclact), a genome-scale metabolic model of an organism or community that the file does not name. It holds 7 reactions and 14 genes.
The model file names no subsystems; reactions are grouped by the subsystem or pathway that their identifiers have in BiGG, VMH, KEGG or MetaCyc, so a group may be only a fragment of its pathway.

1. Aminoacetone:oxygen oxidoreductase(deaminating)(flavin-containing), EC 1.4.3.21, 1.4.3.4, 1.4.3.6
   Aminoacetone + H2O + O2 → Hydrogen peroxide + Methylglyoxal + Ammonium  (cytosol)

2. Aldose reductase (methylglyoxal), EC 1.1.1.-
   H+ + Methylglyoxal + NADPH → Acetol cytosol + NADP+  (cytosol)
   Genes: CLLMHNFB_00618 or CLLMHNFB_00861 or CLLMHNFB_02255 or CLLMHNFB_02863 or CLLMHNFB_02929 or CLLMHNFB_02939 or CLLMHNFB_03728

3. D-Lactaldehyde:NAD+ 1-oxidoreductase, EC 1.1.1.78, 1.1.1.79
   H+ + Methylglyoxal + NADH → D-Lactaldehyde + NAD+  (cytosol)
   Genes: CLLMHNFB_04057

4. Lacaldehyde reductase (R-propane-1,2-diol forming), EC 1.1.1.77
   H+ + D-Lactaldehyde + NADH ⇌ (R)-Propane-1,2-diol + NAD+  (cytosol)
   Genes: CLLMHNFB_03891

5. Lactoylglutathione lyase, EC 4.4.1.5
   Reduced glutathione + Methylglyoxal → (R)-S-Lactoylglutathione  (cytosol)
   Genes: CLLMHNFB_01816 or CLLMHNFB_04583

6. Hydroxyacylglutathione hydrolase, EC 3.1.2.6
   H2O + (R)-S-Lactoylglutathione → Reduced glutathione + H+ + D-Lactate  (cytosol)
   Genes: CLLMHNFB_00315 or CLLMHNFB_00867

7. Methylglyoxal synthase, EC 4.2.3.3
   Dihydroxyacetone phosphate → Methylglyoxal + Phosphate  (cytosol)
   Genes: CLLMHNFB_00360 (can also be spontaneous)